glycerol degradation to butanol in Streptococcus sp. oral taxon 071 str. 73H25AP
Subsystem of Generated by homology with MetaCyc database (JunGeng/Microbiota-D3), a genome-scale metabolic model of Streptococcus sp. oral taxon 071 str. 73H25AP. It holds 5 reactions and 5 genes.

- D-glyceraldehyde 3-phosphate + NAD+ + phosphate <=> 3-phospho-D-glyceroyl-phosphate + NADH + H+ in the system. glyceraldehyde-3-phosphate dehydrogenase;NAD-dependent glyceraldehyde-3-phosphate dehydrogenase;NAD+-dependent glyceraldehyde-3-phosphate dehydrogenase;glyceraldehyde 3-phosphate dehydrogenase (EC 1.2.1.12), encoded by WP_000260673.1.
- ATP + 3-phospho-D-glycerate <=> ADP + 3-phospho-D-glyceroyl-phosphate in the system. phosphoglycerate kinase;3-phosphoglycerate kinase (EC 2.7.2.3), encoded by WP_001096767.1.
- 2-phospho-D-glycerate <=> phosphoenolpyruvate + H2O in the system. enolase;phosphoglycerate enolase;phosphopyruvate hydratase (EC 4.2.1.11), encoded by WP_000022823.1.
- ADP + phosphoenolpyruvate + H+ => ATP + pyruvate in the system. pyruvate kinase (EC 2.7.1.40), encoded by WP_001042792.1.
- D-glyceraldehyde 3-phosphate <=> glycerone phosphate in the system. triose phosphate isomerase;D-glyceraldehyde-3-phosphate aldose-ketose-isomerase;triosephosphate isomerase;triose-phosphate isomerase (EC 5.3.1.1), encoded by WP_000087901.1.

Genes: WP_000260673.1, WP_000022823.1, WP_000087901.1, WP_001096767.1, WP_001042792.1